Cardiolipin Biosynthesis CL(20:2(11Z,14Z)/14:0/20:3(11Z,14Z,17Z)/18:2(9Z,12Z)) (SMP0671662)

Organism: Rattus norvegicus
Category: Metabolite Pathway / Metabolic
Propagated by homology from SMP0228949

Summary
Cardiolipin (CL) is an important component of the inner mitochondrial membrane where it constitutes about 20% of the total lipid composition. It is essential for the optimal function of numerous enzymes that are involved in mitochondrial energy metabolism (Wikipedia). Cardiolipin biosynthesis occurs mainly in the mitochondria, but there also exists an alternative synthesis route for CDP-diacylglycerol that takes place in the endoplasmic reticulum. This second route may supplement this pathway. All membrane-localized enzymes are coloured dark green in the image. First, dihydroxyacetone phosphate (or glycerone phosphate) from glycolysis is used by the cytosolic enzyme glycerol-3-phosphate dehydrogenase [NAD(+)] to synthesize sn-glycerol 3-phosphate. Second, the mitochondrial outer membrane enzyme glycerol-3-phosphate acyltransferase esterifies an acyl-group to the sn-1 position of sn-glycerol 3-phosphate to form 1-acyl-sn-glycerol 3-phosphate (lysophosphatidic acid or LPA). Third, the enzyme 1-acyl-sn-glycerol-3-phosphate acyltransferase converts LPA into phosphatidic acid (PA or 1,2-diacyl-sn-glycerol 3-phosphate) by esterifying an acyl-group to the sn-2 position of the glycerol backbone. PA is then transferred to the inner mitochondrial membrane to continue cardiolipin synthesis. Fourth, magnesium-dependent phosphatidate cytidylyltransferase catalyzes the conversion of PA into CDP-diacylglycerol. Fifth, CDP-diacylglycerol--glycerol-3-phosphate 3-phosphatidyltransferase synthesizes phosphatidylglycerophosphate (PGP). Sixth, phosphatidylglycerophosphatase and protein-tyrosine phosphatase dephosphorylates PGP to form phosphatidylglycerol (PG). Last, cardiolipin synthase catalyzes the synthesis of cardiolipin by transferring a phosphatidyl group from a second CDP-diacylglycerol to PG. It requires a divalent metal cation cofactor.

References
PMID 15057822, PMID 22673903, PMID 15489334, PMID 15632090